One subsystem of CS_bin_19_pep (JianfengLiu1/Biohydrogen_GEMs_iMeta), a genome-scale metabolic model of an organism or community that the file does not name: 31 reactions and 13 genes.
The model file names no subsystems; reactions are grouped by the subsystem or pathway that their identifiers have in BiGG, VMH, KEGG or MetaCyc, so a group may be only a fragment of its pathway.

1. D-alanine-D-alanine ligase (reversible), EC 6.3.2.4
   2 D-Alanine + ATP ⇌ ADP + D-Alanyl-D-alanine + H+ + Phosphate  (cytosol)
   Genes: CS_bin_19_GM001162
   Rhea 11224, 11225; KEGG R01150; MetaNetX MNXR95678

2. UDP-N-acetylmuramoyl-L-alanyl-D-glutamyl-meso-2,6-diaminopimeloyl-D-alanyl-D-alanine synthetase, EC 6.3.2.10
   D-Alanyl-D-alanine + ATP + UDP-N-acetylmuramoyl-L-alanyl-D-gamma-glutamyl-meso-2,6-diaminopimelate → ADP + H+ + Phosphate + UDP-N-acetylmuramoyl-L-alanyl-D-glutamyl-meso-2,6-diaminopimeloyl-D-alanyl-D-alanine  (cytosol)
   Genes: CS_bin_19_GM001247
   MetaNetX MNXR105094

3. Phospho-N-acetylmuramoyl-pentapeptide-transferase (meso-2,6-diaminopimelate), EC 2.7.8.13
   Undecaprenyl phosphate + UDP-N-acetylmuramoyl-L-alanyl-D-glutamyl-meso-2,6-diaminopimeloyl-D-alanyl-D-alanine → Undecaprenyl-diphospho-N-acetylmuramoyl-L-alanyl-D-glutamyl-meso-2,6-diaminopimeloyl-D-alanyl-D-alanine + UMP  (cytosol)
   Genes: CS_bin_19_GM001113
   MetaNetX MNXR102373

4. UDP-N-acetylglucosamine-N-acetylmuramyl-(pentapeptide)pyrophosphoryl-undecaprenol N-acetylglucosamine transferase, EC 2.4.1.227
   UDP-N-acetyl-D-glucosamine + Undecaprenyl-diphospho-N-acetylmuramoyl-L-alanyl-D-glutamyl-meso-2,6-diaminopimeloyl-D-alanyl-D-alanine → H+ + Undecaprenyl-diphospho-N-acetylmuramoyl-(N-acetylglucosamine)-L-ala-D-glu-meso-2,6-diaminopimeloyl-D-ala-D-ala + UDP  (cytosol)
   Genes: CS_bin_19_GM001116
   Rhea 31227, 31228; KEGG R05032, R06174; MetaNetX MNXR139325

5. Fatty-acid-CoA thioesterase (octanoate)
   H2O + Octanoyl-CoA (n-C8:0CoA) → CoA + H+ + Octanoate (n-C8:0)  (cytosol)
   Rhea 30143, 30144; MetaNetX MNXR99140

6. Fatty-acid-CoA ligase (dodecanoate transport via vectoral Co-A coupling)
   ATP [cytosol] + CoA [cytosol] + Dodecanoate (n-C12:0) [periplasm] + H+ [periplasm] → AMP [cytosol] + Dodecanoyl-CoA (n-C12:0CoA) [cytosol] + H+ [cytosol] + Diphosphate [cytosol]
   Genes: CS_bin_19_GM001081
   MetaNetX MNXR99144

7. Fatty-acid-CoA thioesterase (dodecanoate), EC 3.1.2.2
   Dodecanoyl-CoA (n-C12:0CoA) + H2O → CoA + Dodecanoate (n-C12:0) + H+  (cytosol)
   MetaNetX MNXR99128

8. Acyl-[acyl-carrier-protein] synthetase  (n-C12:0), EC 6.2.1.
   Acyl carrier protein + ATP + Dodecanoate (n-C12:0) → AMP + Dodecanoyl-ACP (n-C12:0ACP) + Diphosphate  (cytosol)
   Genes: CS_bin_19_GM001122 or CS_bin_19_GM001475
   MetaNetX MNXR95146

9. Fatty-acid-CoA ligase (tetradecanoate transport via vectoral Co-A coupling)
   ATP [cytosol] + CoA [cytosol] + H+ [periplasm] + Tetradecanoate (n-C14:0) [periplasm] → AMP [cytosol] + H+ [cytosol] + Diphosphate [cytosol] + Tetradecanoyl-CoA (n-C14:0CoA) [cytosol]
   Genes: CS_bin_19_GM001081
   MetaNetX MNXR99147

10. Fatty-acid-CoA thioesterase (tetradecanoate), EC 3.1.2.2
   H2O + Tetradecanoyl-CoA (n-C14:0CoA) → CoA + H+ + Tetradecanoate (n-C14:0)  (cytosol)
   MetaNetX MNXR99129

11. Fatty-acid-CoA ligase (tetradecenoate transport via vectoral Co-A coupling)
   ATP [cytosol] + CoA [cytosol] + H+ [periplasm] + Tetradecenoate (n-C14:1) [periplasm] → AMP [cytosol] + H+ [cytosol] + Diphosphate [cytosol] + Tetradecenoyl-CoA (n-C14:1CoA) [cytosol]
   Genes: CS_bin_19_GM001081
   MetaNetX MNXR99149

12. Fatty-acid-CoA thioesterase (tetradecenoate)
   H2O + Tetradecenoyl-CoA (n-C14:1CoA) → CoA + H+ + Tetradecenoate (n-C14:1)  (cytosol)
   MetaNetX MNXR99130

13. Acyl-[acyl-carrier-protein] synthetase  (n-C14:1), EC 6.2.1.20
   Acyl carrier protein + ATP + Tetradecenoate (n-C14:1) → AMP + Diphosphate + Cis-tetradec-7-enoyl-[acyl-carrier protein] (n-C14:1)  (cytosol)
   Genes: CS_bin_19_GM001122 or CS_bin_19_GM001475
   MetaNetX MNXR95141

14. Fatty-acyl-ACP hydrolase, EC 3.1.2.14
   H2O + Cis-tetradec-7-enoyl-[acyl-carrier protein] (n-C14:1) → Acyl carrier protein + H+ + Tetradecenoate (n-C14:1)  (cytosol)
   MetaNetX MNXR99093

15. Fatty-acid-CoA ligase (hexadecanoate transport via vectoral Co-A coupling)
   ATP [cytosol] + CoA [cytosol] + H+ [periplasm] + Hexadecanoate (n-C16:0) [periplasm] → AMP [cytosol] + H+ [cytosol] + Palmitoyl-CoA (n-C16:0CoA) [cytosol] + Diphosphate [cytosol]
   Genes: CS_bin_19_GM001081
   Rhea 51716, 51717; MetaNetX MNXR99155

16. Fatty-acid-CoA thioesterase (hexadecanoate), EC 3.1.2.2, 3.1.2.22
   H2O + Palmitoyl-CoA (n-C16:0CoA) → CoA + H+ + Hexadecanoate (n-C16:0)  (cytosol)
   Rhea 16645, 16646; KEGG R01274; MetaNetX MNXR99131

17. Fatty-acid-CoA ligase (hexadecenoate transport via vectoral Co-A coupling)
   ATP [cytosol] + CoA [cytosol] + H+ [periplasm] + Hexadecenoate (n-C16:1) [periplasm] → AMP [cytosol] + H+ [cytosol] + Hexadecenoyl-CoA (n-C16:1CoA) [cytosol] + Diphosphate [cytosol]
   Genes: CS_bin_19_GM001081
   MetaNetX MNXR99158

18. Fatty-acid-CoA thioesterase (hexadecenoate)
   H2O + Hexadecenoyl-CoA (n-C16:1CoA) → CoA + H+ + Hexadecenoate (n-C16:1)  (cytosol)
   MetaNetX MNXR99132

19. Fatty-acid-CoA ligase (octadecanoate transport via vectoral Co-A coupling)
   ATP [cytosol] + CoA [cytosol] + H+ [periplasm] + Octadecanoate (n-C18:0) [periplasm] → AMP [cytosol] + H+ [cytosol] + Diphosphate [cytosol] + Stearoyl-CoA (n-C18:0CoA) [cytosol]
   Genes: CS_bin_19_GM001081
   Rhea 51720, 51721; MetaNetX MNXR99167

20. Fatty-acid-CoA ligase (octadecenoate transport via vectoral Co-A coupling)
   ATP [cytosol] + CoA [cytosol] + H+ [periplasm] + Octadecenoate (n-C18:1) [periplasm] → AMP [cytosol] + H+ [cytosol] + Octadecenoyl-CoA (n-C18:1CoA) [cytosol] + Diphosphate [cytosol]
   Genes: CS_bin_19_GM001081
   MetaNetX MNXR99173

21. Fatty-acid-CoA thioesterase (octadecenoate)
   H2O + Octadecenoyl-CoA (n-C18:1CoA) → CoA + H+ + Octadecenoate (n-C18:1)  (cytosol)
   MetaNetX MNXR99134

22. Fatty-acid-CoA ligase (hexanoate transport via vectoral Co-A coupling)
   ATP [cytosol] + CoA [cytosol] + H+ [periplasm] + Hexanoate (n-C6:0) [periplasm] → AMP [cytosol] + H+ [cytosol] + Hexanoyl-CoA (n-C6:0CoA) [cytosol] + Diphosphate [cytosol]
   Genes: CS_bin_19_GM001081
   MetaNetX MNXR99204

23. Glutamate racemase, EC 5.1.1.3
   D-Glutamate ⇌ L-Glutamate  (cytosol)
   Genes: CS_bin_19_GM000107
   Rhea 12813, 12814; KEGG R00260; MetaNetX MNXR100288

24. UDP-N-acetylmuramoyl-L-alanine synthetase, EC 6.3.2.8
   L-Alanine + ATP + UDP-N-acetylmuramate → ADP + H+ + Phosphate + UDP-N-acetylmuramoyl-L-alanine  (cytosol)
   Genes: CS_bin_19_GM001117
   Rhea 23372, 23373; KEGG R03193; MetaNetX MNXR141024

25. UDP-N-acetylmuramoyl-L-alanyl-D-glutamate synthetase, EC 6.3.2.9
   ATP + D-Glutamate + UDP-N-acetylmuramoyl-L-alanine → ADP + H+ + Phosphate + UDP-N-acetylmuramoyl-L-alanyl-D-glutamate  (cytosol)
   Genes: CS_bin_19_GM001114
   Rhea 16429, 16430; KEGG R02783; MetaNetX MNXR105038

26. UDP-N-acetylmuramoyl-L-alanyl-D-glutamyl-meso-2,6-diaminopimelate synthetase, EC 6.3.2.13
   Meso-2,6-Diaminoheptanedioate + ATP + UDP-N-acetylmuramoyl-L-alanyl-D-glutamate → ADP + H+ + Phosphate + UDP-N-acetylmuramoyl-L-alanyl-D-gamma-glutamyl-meso-2,6-diaminopimelate  (cytosol)
   Genes: CS_bin_19_GM001112
   MetaNetX MNXR105013

27. Undecaprenyl-diphosphatase
   H2O + Undecaprenyl diphosphate → H+ + Phosphate + Undecaprenyl phosphate  (cytosol)
   Genes: CS_bin_19_GM000197
   Rhea 17069, 17070; MetaNetX MNXR105042

28. Glutamine-fructose-6-phosphate transaminase, EC 2.6.1.16
   D-Fructose 6-phosphate + L-Glutamine → D-Glucosamine 6-phosphate + L-Glutamate  (cytosol)

29. UDP-N-acetylglucosamine 1-carboxyvinyltransferase, EC 2.5.1.7
   Phosphoenolpyruvate + UDP-N-acetyl-D-glucosamine → Phosphate + UDP-N-acetyl-3-O-(1-carboxyvinyl)-D-glucosamine  (cytosol)
   Rhea http://identifiers.org/rhea/18681,http://identifiers.org/rhea/18682,http://identifiers.org/rhea/18683,http://identifiers.org/rhea/18684

30. GDP-mannose phyrophosphatase, EC 3.6.1.-, 3.6.1.21
   GDP-D-mannose + H2O → GMP + 2 H+ + D-Mannose 1-phosphate  (cytosol)
   Rhea 27978, 27979; KEGG R00881; MetaNetX MNXR100092

31. Mannose-1-phosphate guanylyltransferase (GDP), EC 2.7.7.22
   GDP + H+ + D-Mannose 1-phosphate → GDP-D-mannose + Phosphate  (cytosol)
   Genes: CS_bin_19_GM000411
   Rhea 12905, 12906; KEGG R00883; MetaNetX MNXR101376

Genes: CS_bin_19_GM001122, CS_bin_19_GM001475, CS_bin_19_GM001162, CS_bin_19_GM001081, CS_bin_19_GM000107, CS_bin_19_GM000411, CS_bin_19_GM001113, CS_bin_19_GM001112, CS_bin_19_GM001116, CS_bin_19_GM001114, CS_bin_19_GM001117, CS_bin_19_GM000197, CS_bin_19_GM001247

Subsystem: Cell Envelope Biosynthesis